# Cardiolipin Biosynthesis CL(i-13:0/i-24:0/i-20:0/i-21:0) (SMP0060773, PW061723)

Organism: Homo sapiens
Category: Disease

## Reactions
1. NADH + Dihydroxyacetone phosphate + Hydrogen Ion => NAD + Glycerol 3-phosphate; catalyst: Glycerol-3-phosphate dehydrogenase [NAD(+)], cytoplasmic (GPD1)
2. Isotridecanoyl-CoA + Glycerol 3-phosphate => Coenzyme A + LPA(i-13:0/0:0); catalyst: Glycerol-3-phosphate acyltransferase 1, mitochondrial (GPAM)
3. Isotetracosanoyl-CoA + LPA(i-13:0/0:0) => Coenzyme A + PA(i-13:0/i-24:0); catalyst: 1-acyl-sn-glycerol-3-phosphate acyltransferase epsilon (AGPAT5)
4. Cytidine triphosphate + PA(i-13:0/i-24:0) => CDP-DG(i-13:0/i-24:0) + Pyrophosphate; catalyst: Phosphatidate cytidylyltransferase 2 (CDS2); EC 2.7.7.41
5. CDP-DG(i-13:0/i-24:0) + Glycerol 3-phosphate => Cytidine monophosphate + PGP(i-13:0/i-24:0); catalyst: CDP-diacylglycerol--glycerol-3-phosphate 3-phosphatidyltransferase, mitochondrial (PGS1); EC 2.7.8.5
6. Water + PGP(i-13:0/i-24:0) => PG(i-13:0/i-24:0) + Phosphate; catalyst: Phosphatidylglycerophosphatase and protein-tyrosine phosphatase 1 (PTPMT1)
7. CDP-DG(i-20:0/i-21:0) + PG(i-13:0/i-24:0) => Cytidine monophosphate + CL(i-13:0/i-24:0/i-20:0/i-21:0); catalyst: Cardiolipin synthase (CRLS1)

## Linked pathways
Glycolysis via Dihydroxyacetone phosphate

## Proteins
Phosphatidate cytidylyltransferase 2 (CDS2, O95674); Cardiolipin synthase (CRLS1, Q9UJA2); CDP-diacylglycerol--glycerol-3-phosphate 3-phosphatidyltransferase, mitochondrial (PGS1, Q32NB8); Glycerol-3-phosphate acyltransferase 1, mitochondrial (GPAM, Q9HCL2); Glycerol-3-phosphate dehydrogenase [NAD(+)], cytoplasmic (GPD1, P21695); Phosphatidylglycerophosphatase and protein-tyrosine phosphatase 1 (PTPMT1, Q8WUK0); 1-acyl-sn-glycerol-3-phosphate acyltransferase epsilon (AGPAT5, Q9NUQ2)

## Metabolites
CDP-DG(i-13:0/i-24:0); CDP-DG(i-20:0/i-21:0); CL(i-13:0/i-24:0/i-20:0/i-21:0); Coenzyme A; Cytidine monophosphate; Cytidine triphosphate; Dihydroxyacetone phosphate; Glycerol 3-phosphate; Hydrogen Ion; Isotetracosanoyl-CoA; Isotridecanoyl-CoA; LPA(i-13:0/0:0); NAD; NADH; PA(i-13:0/i-24:0); PG(i-13:0/i-24:0); PGP(i-13:0/i-24:0); Phosphate; Pyrophosphate; Water

## Description
Cardiolipin (CL) is an important component of the inner mitochondrial membrane where it constitutes about 20% of the total lipid composition. It is essential for the optimal function of numerous enzymes that are involved in mitochondrial energy metabolism. (Wikipedia) Cardiolipin biosynthesis occurs mainly in the mitochondria, but there also exists an alternative synthesis route for CDP-diacylglycerol that takes place in the endoplasmic reticulum. This second route may supplement this pathway. All membrane-localized enzymes are coloured dark green in the image. First, dihydroxyacetone phosphate (or glycerone phosphate) from glycolysis is used by the cytosolic enzyme glycerol-3-phosphate dehydrogenase [NAD(+)] to synthesize sn-glycerol 3-phosphate. Second, the mitochondrial outer membrane enzyme glycerol-3-phosphate acyltransferase esterifies an acyl-group to the sn-1 position of sn-glycerol 3-phosphate to form 1-acyl-sn-glycerol 3-phosphate (lysophosphatidic acid or LPA). Third, the enzyme 1-acyl-sn-glycerol-3-phosphate acyltransferase converts LPA into phosphatidic acid (PA or 1,2-diacyl-sn-glycerol 3-phosphate) by esterifying an acyl-group to the sn-2 position of the glycerol backbone. PA is then transferred to the inner mitochondrial membrane to continue cardiolipin synthesis. Fourth, magnesium-dependent phosphatidate cytidylyltransferase catalyzes the conversion of PA into CDP-diacylglycerol. Fifth, CDP-diacylglycerol--glycerol-3-phosphate 3-phosphatidyltransferase synthesizes phosphatidylglycerophosphate (PGP). Sixth, phosphatidylglycerophosphatase and protein-tyrosine phosphatase dephosphorylates PGP to form phosphatidylglycerol (PG). Last, cardiolipin synthase catalyzes the synthesis of cardiolipin by transferring a phosphatidyl group from a second CDP-diacylglycerol to PG. It requires a divalent metal cation cofactor. Newly synthesized cardiolipins undergo remodeling, a process carried out by the enzyme tafazzin. A mutated tafazzin gene disrupts this post-synthetic remodeling and causes Barth syndrome (BTHS), an X-linked human disease (PMID: 16973164). BTHS patients seem to lack acyl specificity and consequently, many potential cardiolipin species can exist (PMID: 16226238).

## References
PMID 16678169, PMID 21173190, PMID 22409430, PMID 18238778, PMID 16460752, PMID 24549054, PMID 7772607, PMID 14702039, PMID 17974005